One subsystem of Path2Models BMID000000141903, a genome-scale metabolic model of Caldicellulosiruptor lactoaceticus 6A: 23 reactions and 33 genes.
The model assigns no subsystems; reactions are grouped by the KEGG pathway of their KEGG reaction, so a group may be only a fragment of its pathway. Arrows are two-way because the pipeline did not curate directions.

- H2O + L-glutamine zwitterion + 5-phosphoribosyl diphosphate <-> diphosphate(3-) + 5-phosphonato-D-ribosylaminium(1-) + L-glutamate in the intracellular. 5-phosphoribosylamine:diphosphate phospho-alpha-D-ribosyltransferase (glutamate-amidating) (EC 2.4.2.14), encoded by Calla_0818 or MetaCyc_GHP3_830_MONOMER.
- H2O + 2 ATP + L-glutamine zwitterion + bicarbonate <-> 2 H(+) + carbamoyl phosphate(2-) + 2 ADP + L-glutamate + phosphate in the intracellular. hydrogen-carbonate:L-glutamine amido-ligase (ADP-forming, carbamate-phosphorylating) (EC 6.3.5.5), encoded by Calla_0758 or Calla_0958 or Calla_0959 or MetaCyc_GHP3_770_MONOMER or MetaCyc_GHP3_980_MONOMER or MetaCyc_GHP3_981_MONOMER.
- H(+) + N-carbamoyl-L-aspartate(2-) + phosphate <-> carbamoyl phosphate(2-) + L-aspartate(1-) in the intracellular. carbamoyl-phosphate:L-aspartate carbamoyltransferase (EC 2.1.3.2), encoded by Calla_0755 or MetaCyc_GHP3_767_MONOMER.
- H(+) + IMP(2-) + L-aspartate(1-) + GTP <-> 2 H(+) + GDP(2-) + N(6)-(1,2-dicarboxylatoethyl)-AMP(4-) + phosphate in the intracellular. IMP:L-aspartate ligase (GDP-forming) (EC 6.3.4.4), encoded by Calla_2345 or MetaCyc_GHP3_2399_MONOMER.
- AMP + fumarate(2-) <-> N(6)-(1,2-dicarboxylatoethyl)-AMP(4-) in the intracellular. N6-(1,2-dicarboxyethyl)AMP AMP-lyase (fumarate-forming) (EC 4.3.2.2), encoded by Calla_0541 or MetaCyc_GHP3_553_MONOMER.
- H2O + ATP + L-glutamine zwitterion + L-aspartate(1-) <-> H(+) + diphosphate(3-) + AMP + L-asparagine zwitterion + L-glutamate in the intracellular. L-aspartate:L-glutamine amido-ligase (AMP-forming) (EC 6.3.5.4), encoded by Calla_0957 or Calla_1754 or MetaCyc_GHP3_979_MONOMER.
- H(+) + diphosphate(3-) + AMP + L-asparagine zwitterion <-> NH4(+) + ATP + L-aspartate(1-) in the intracellular. L-aspartate:ammonia ligase (AMP-forming) (EC 6.3.1.1, 6.3.5.4), encoded by Calla_0957 or MetaCyc_GHP3_979_MONOMER.
- H2O + dioxygen + L-aspartate(1-) <-> NH4(+) + hydrogen peroxide + oxaloacetate in the intracellular. L-Aspartic acid:oxygen oxidoreductase (deaminating) (EC 1.4.3.15, 1.4.3.16, 1.4.3.2), encoded by Calla_0601.
- NH4(+) + fumarate(2-) <-> L-aspartate(1-) in the intracellular. L-Aspartate ammonia-lyase (EC 3.5.1.38, 4.3.1.1), encoded by Calla_1240.
- oxaloacetate + L-glutamate <-> 2-oxoglutarate + L-aspartate(1-) in the intracellular. L-Aspartate:2-oxoglutarate aminotransferase (EC 2.6.1.1), encoded by Calla_0540.
- H(+) + 2-oxoglutarate + L-glutamine zwitterion + NADPH <-> NADP(+) + 2 L-glutamate in the intracellular. L-Glutamate:NADP+ oxidoreductase (transaminating) (EC 1.4.1.13), encoded by Calla_1754 or Calla_0540 or Calla_0957 or MetaCyc_GHP3_1792_MONOMER.
- H(+) + NADH(2-) + 2-oxoglutarate + L-glutamine zwitterion <-> NAD(+) + 2 L-glutamate in the intracellular. L-glutamate:NAD+ oxidoreductase (transaminating) (EC 1.4.1.14), encoded by Calla_1754 or Calla_0540 or Calla_0957 or MetaCyc_GHP3_1792_MONOMER.
- H(+) + L-glutamine zwitterion + ADP + phosphate <-> NH4(+) + ATP + L-glutamate in the intracellular. L-Glutamate:ammonia ligase (ADP-forming) (EC 6.3.1.2), encoded by Calla_1755 or MetaCyc_GHP3_1793_MONOMER.
- L-glutamine zwitterion + beta-D-fructofuranose 6-phosphate(2-) <-> 2-ammonio-2-deoxy-D-glucopyranose 6-phosphate(1-) + L-glutamate in the intracellular. L-glutamine:D-fructose-6-phosphate isomerase (deaminating) (EC 2.6.1.16), encoded by Calla_0097 or MetaCyc_GHP3_97_MONOMER.
- H2O + L-glutamine zwitterion <-> NH4(+) + L-glutamate in the intracellular. L-Glutamine amidohydrolase (EC 1.4.1.13, 1.4.7.1, 3.5.1.2, 3.5.1.38, 4.3.3.6, 6.3.5.4, 6.3.5.5), encoded by Calla_1755 or MetaCyc_GHP3_61_MONOMER or MetaCyc_GHP3_770_MONOMER or MetaCyc_GHP3_979_MONOMER or MetaCyc_GHP3_980_MONOMER or MetaCyc_GHP3_981_MONOMER or MetaCyc_GHP3_1575_MONOMER or MetaCyc_GHP3_1792_MONOMER or MetaCyc_GHP3_1863_MONOMER.
- H2O + NAD(+) + L-glutamate <-> H(+) + NADH(2-) + NH4(+) + 2-oxoglutarate in the intracellular. L-glutamate:NAD+ oxidoreductase (deaminating) (EC 1.4.1.2, 1.4.1.3, 1.4.1.4), encoded by Calla_0540 or Calla_1754.
- H2O + NADP(+) + L-glutamate <-> H(+) + NH4(+) + 2-oxoglutarate + NADPH in the intracellular. L-Glutamate:NADP+ oxidoreductase (deaminating) (EC 1.4.1.13, 1.4.1.2, 1.4.1.3, 1.4.1.4), encoded by Calla_0540 or Calla_1754 or MetaCyc_GHP3_1792_MONOMER.
- pyruvate + L-glutamate <-> 2-oxoglutarate + L-alanine zwitterion in the intracellular. L-Alanine:2-oxoglutarate aminotransferase (EC 2.6.1.2), encoded by Calla_0540.
- NH4(+) + L-aspartate(1-) <-> L-asparagine zwitterion + H2O in the intracellular. L-Asparagine amidohydrolase (EC 3.5.1.1, 3.5.1.38, 3.5.5.4), encoded by Calla_0957.
- 3 H(+) + carbamoyl phosphate(2-) + 2 ADP + phosphate <-> CO(2) + NH4(+) + H2O + 2 ATP in the intracellular. Carbon-dioxide:ammonia ligase (ADP-forming,carbamate-phosphorylating) (EC 6.3.4.16), encoded by MetaCyc_GHP3_770_MONOMER or MetaCyc_GHP3_980_MONOMER or MetaCyc_GHP3_981_MONOMER.
- H(+) + L-glutamate <-> CO(2) + 4-aminobutanoate in the intracellular. L-glutamate 1-carboxy-lyase (4-aminobutanoate-forming) (EC 4.1.1.15, 4.1.1.19), encoded by MetaCyc_GHP3_1643_MONOMER.
- H(+) + diphosphate(3-) + AMP + (N(omega)-L-arginino)succinate(1-) <-> L-citrulline zwitterion + ATP + L-aspartate(1-) in the intracellular. L-Citrulline:L-aspartate ligase (AMP-forming) (EC 6.3.4.5), encoded by Calla_0638 or MetaCyc_GHP3_650_MONOMER.
- L-argininium(1+) + fumarate(2-) <-> (N(omega)-L-arginino)succinate(1-) in the intracellular. 2-(Nomega-L-arginino)succinate arginine-lyase (fumarate-forming) (EC 4.3.2.1), encoded by Calla_0637 or MetaCyc_GHP3_649_MONOMER.

Genes: Calla_0818, MetaCyc_GHP3_830_MONOMER, Calla_0541, MetaCyc_GHP3_553_MONOMER, Calla_2345, MetaCyc_GHP3_2399_MONOMER, Calla_0758, Calla_0958, Calla_0959, MetaCyc_GHP3_770_MONOMER, MetaCyc_GHP3_980_MONOMER, MetaCyc_GHP3_981_MONOMER, Calla_0755, MetaCyc_GHP3_767_MONOMER, Calla_0957, Calla_1754, MetaCyc_GHP3_979_MONOMER, Calla_0601, Calla_0540, Calla_0638, MetaCyc_GHP3_650_MONOMER, Calla_1240, Calla_0637, MetaCyc_GHP3_649_MONOMER, MetaCyc_GHP3_1792_MONOMER, Calla_1755, MetaCyc_GHP3_1793_MONOMER, Calla_0097, MetaCyc_GHP3_97_MONOMER, MetaCyc_GHP3_61_MONOMER, MetaCyc_GHP3_1575_MONOMER, MetaCyc_GHP3_1863_MONOMER, MetaCyc_GHP3_1643_MONOMER

Subsystem: Alanine, aspartate and glutamate metabolism